Pathway: Carbon fixation pathways in prokaryotes - Caulobacter sp. NIBR1757
KEGG pathway caub00720
Organism: Caulobacter sp. NIBR1757 (Prokaryotes > Bacteria > Alphaproteobacteria > Caulobacter)
Projected from a reference pathway through KEGG orthologs, so not all of it need apply to this organism.
Only part of this genome's gene assignments is listed here.
Class: Metabolism > Energy metabolism

Carbon fixation is an important pathway for autotrophs living in various environments. Plants and cyanobacteria fix CO2 as organic compounds using solar energy mainly by the reductive pentose phosphate cycle (also called Calvin cycle, Calvin-Benson cycle, or Calvin-Benson-Bassham cycle). There are, at least, five additional carbon fixation pathways known to exist in autotrophic bacteria and archaea, which differ in reducing compounds, energy source, and oxygen sensitivity of enzymes. (i) The reductive citric acid cycle (Arnon-Buchanan cycle) is found in microaerophiles and anaerobes, such as green sulfur bacteria. In one complete turn of this cycle, four molecules of CO2 are fixed by the enzymes that are sensitive to oxygen, resulting in the production of one molecule of oxaloacetate, which is itself an intermediate of the cycle. (ii) The reductive acetyl-CoA pathway (Wood-Ljungdahl pathway) is found in strictly anaerobic bacteria and archaea (Proteobacteria, Planctomycetes, Spirochaetes, and Euryarchaeota), some of which are methane-forming. A bifunctional enzyme, carbon monoxide dehydrogenase/acetyl-CoA synthase, catalyzes the reactions from CO2 to CO and from CO2 to a methyl group, and then to generate acetyl-CoA. (iii) The 3-hydroxypropionate bicycle is found in some green non-sulphur bacteria of the family Chloroflexaceae. In one complete turn of this bicycle, three molecules of bicarbonate are converted into one molecule of pyruvate. In addition, this bicycle provides the secondary benefit of useful intermediates for biosynthesis: acetyl-CoA, glyoxylate, and succinyl-CoA. (iv) The hydroxypropionate-hydroxybutyrate cycle is found in aerobic Crenarchaeota, Acidianus, Metallosphaera, and Sulfolobales. Some of the intermediates and the carboxylation reactions are the same as in the 3-hydroxypropionate bicycle. One complete turn of this cycle generates two molecules of acetyl-CoA, one of which is reutilized in the the cycle and the other is removed for cell material biosynthesis. (v) The dicarboxylate-hydroxybutyrate cycle was named after its intermediates: succinate (a kind of dicarboxylate) and hydroxybutyrate. This cycle has been found only in Ignicoccus hospitals, a strictly anaerobic hyperthermophilic archaea. Recent genome study suggests that this cycle may exist in Desulfurococcales (to which Ignicoccus belongs) and Thermoproteales (a taxon close to the origin of archaea). The first half of the cycle, from acetyl-CoA to succinate-CoA, corresponds to the reductive citric acid cycle and the latter half of the cycle, from succinate-CoA to two molecules of acetyl-CoA, corresponds to the hydroxypropionate-hydroxybutyrate cycle.

Reductive citrate cycle (Arnon-Buchanan cycle) (module M00173, partly present):
1) Acetyl-CoA => Pyruvate. 2 Reduced ferredoxin + Acetyl-CoA + CO2 + 2 H+ <=> 2 Oxidized ferredoxin + Pyruvate + CoA (R01196, EC 1.2.7.11). Catalysed by 2-oxoglutarate/2-oxoacid ferredoxin oxidoreductase subunit alpha: korA (AMEJIAPC_00993).
2) Pyruvate => Phosphoenolpyruvate. ATP + Pyruvate + Orthophosphate <=> AMP + Phosphoenolpyruvate + Diphosphate (R00206, EC 2.7.9.1). Catalysed by pyruvate, orthophosphate dikinase: ppdK (AMEJIAPC_03030).
3) Phosphoenolpyruvate => Oxaloacetate. Orthophosphate + Oxaloacetate <=> H2O + Phosphoenolpyruvate + CO2 (R00345, EC 4.1.1.31). Catalysed by phosphoenolpyruvate carboxylase: ppc (AMEJIAPC_02617).
4) Oxaloacetate => (S)-Malate. (S)-Malate + NAD+ <=> Oxaloacetate + NADH + H+ (R00342, EC 1.1.1.37). Catalysed by malate dehydrogenase: mdh (AMEJIAPC_00222).
5) (S)-Malate <=> Fumarate. (S)-Malate <=> Fumarate + H2O (R01082, EC 4.2.1.2). Catalysed by fumarate hydratase, class II: fumC (AMEJIAPC_01304).
6) Fumarate <=> Succinate. Quinone + Succinate <=> Hydroquinone + Fumarate (R02164, EC 1.3.5.1). Catalysed by succinate dehydrogenase flavoprotein subunit: sdhA (AMEJIAPC_04119); succinate dehydrogenase iron-sulfur subunit: sdhB (AMEJIAPC_04120); succinate dehydrogenase membrane anchor subunit: AMEJIAPC_04118.
7) Succinate => Succinyl-CoA. ATP + Succinate + CoA <=> ADP + Orthophosphate + Succinyl-CoA (R00405, EC 6.2.1.5). Catalysed by succinyl-CoA synthetase alpha subunit: sucD (AMEJIAPC_03998); succinyl-CoA synthetase beta subunit: sucC (AMEJIAPC_03997).
8) Succinyl-CoA => 2-Oxoglutarate. 2 Reduced ferredoxin + Succinyl-CoA + CO2 + 2 H+ <=> 2 Oxidized ferredoxin + 2-Oxoglutarate + CoA (R01197, EC 1.2.7.11, 1.2.7.3). Catalysed by 2-oxoglutarate/2-oxoacid ferredoxin oxidoreductase subunit alpha: korA.
9) 2-Oxoglutarate => Isocitrate. Isocitrate + NADP+ <=> 2-Oxoglutarate + CO2 + NADPH + H+ (R00267, EC 1.1.1.42). Catalysed by isocitrate dehydrogenase: icd (AMEJIAPC_01852).
10) Isocitrate => cis-Aconitate. Isocitrate <=> cis-Aconitate + H2O (R01900, EC 4.2.1.3). Catalysed by aconitate hydratase A / 2-methylisocitrate dehydratase: acnA (AMEJIAPC_00296).
11) cis-Aconitate => Citrate. Citrate <=> cis-Aconitate + H2O (R01325, EC 4.2.1.3). Catalysed by aconitate hydratase A / 2-methylisocitrate dehydratase: acnA.
12) Citrate => (3S)-Citryl-CoA. Reaction R01322.
13) (3S)-Citryl-CoA => Oxaloacetate + Acetyl-CoA. Reaction R00354.

Further reactions:
  Acetyl-CoA => Malonyl-CoA. ATP + Acetyl-CoA + HCO3- <=> ADP + Orthophosphate + Malonyl-CoA (R00742, EC 6.4.1.2). Catalysed by acetyl-CoA carboxylase, biotin carboxylase subunit: accC (AMEJIAPC_02132); acetyl-CoA carboxylase carboxyl transferase subunit beta: accD (AMEJIAPC_00246); acetyl-CoA carboxylase biotin carboxyl carrier protein: accB (AMEJIAPC_02133).
  (S)-Methylmalonyl-CoA => (R)-Methylmalonyl-CoA. (R)-Methylmalonyl-CoA <=> (S)-Methylmalonyl-CoA (R02765, EC 5.1.99.1). Catalysed by methylmalonyl-CoA/ethylmalonyl-CoA epimerase: epi (AMEJIAPC_01659).
  (R)-Methylmalonyl-CoA <=> Succinyl-CoA (R00833, EC 5.4.99.2). Catalysed by methylmalonyl-CoA mutase: mutA (AMEJIAPC_02411), mutB (AMEJIAPC_02412).
  L-Malyl-CoA <=> Acetyl-CoA + Glyoxylate (R00473, EC 4.1.3.24). Catalysed by malyl-CoA/(S)-citramalyl-CoA lyase: mcl (AMEJIAPC_03357).
  Propanoyl-CoA => L-erythro-3-Methylmalyl-CoA. Propanoyl-CoA + Glyoxylate <=> L-erythro-3-Methylmalyl-CoA (R00934, EC 4.1.3.24). Catalysed by malyl-CoA/(S)-citramalyl-CoA lyase: mcl.
  L-erythro-3-Methylmalyl-CoA => 2-Methylfumaryl-CoA. L-erythro-3-Methylmalyl-CoA <=> 2-Methylfumaryl-CoA + H2O (R05076, EC 4.2.1.148). Catalysed by 2-methylfumaryl-CoA hydratase: mch (AMEJIAPC_00221).
  (3S)-Citramalyl-CoA <=> Acetyl-CoA + Pyruvate (R00237, EC 4.1.3.25). Catalysed by malyl-CoA/(S)-citramalyl-CoA lyase: mcl.
  Acetoacetyl-CoA => Acetyl-CoA. 2 Acetyl-CoA <=> CoA + Acetoacetyl-CoA (R00238, EC 2.3.1.9). Catalysed by acetyl-CoA C-acetyltransferase: phaA_1 (AMEJIAPC_01170), fadA_4 (AMEJIAPC_03786).
  10-Formyltetrahydrofolate => 5,10-Methenyltetrahydrofolate. 5,10-Methenyltetrahydrofolate + H2O <=> 10-Formyltetrahydrofolate + H+ (R01655, EC 3.5.4.9). Catalysed by methylenetetrahydrofolate dehydrogenase (NADP+) / methenyltetrahydrofolate cyclohydrolase: folD (AMEJIAPC_02669).
  5,10-Methenyltetrahydrofolate => 5,10-Methylenetetrahydrofolate. 5,10-Methylenetetrahydrofolate + NADP+ <=> 5,10-Methenyltetrahydrofolate + NADPH (R01220, EC 1.5.1.5). Catalysed by methylenetetrahydrofolate dehydrogenase (NADP+) / methenyltetrahydrofolate cyclohydrolase: folD.
  5,10-Methylenetetrahydrofolate => 5-Methyltetrahydrofolate. 5-Methyltetrahydrofolate + NAD+ <=> 5,10-Methylenetetrahydrofolate + NADH + H+ (R07168, EC 1.5.1.54). Catalysed by methylenetetrahydrofolate reductase (NADH): metF (AMEJIAPC_01611).
  Acetate => Acetyl-CoA. ATP + Acetate + CoA <=> AMP + Diphosphate + Acetyl-CoA (R00235, EC 6.2.1.1). Catalysed by acetyl-CoA synthetase: acsA_1 (AMEJIAPC_00137).
